One subsystem of 1496.5993.PATRIC.KEGGprot.bhi (csbl/cdifficile_diet_interactions), a genome-scale metabolic model of an organism or community that the file does not name: 3 reactions and 4 genes.
The model file names no subsystems; reactions are grouped by the subsystem or pathway that their identifiers have in BiGG, VMH, KEGG or MetaCyc, so a group may be only a fragment of its pathway.
Gene identifiers with a prefix, such as cdf:CD630_35580, appear to be sequence matches in KEGG and can belong to other species.

reaction | equation | compartment | EC | gene rule | PMID
Biotin:CoA ligase (AMP-forming) | BIOT + ATP => Biotinyl-5-AMP + PPi | cytosol | 6.2.1.11, 6.3.4.10, 6.3.4.11 | cdf:CD630_35580 or wci:WS105_0555 or hwc:Hqrw_3305 | -
Biotinyl-5'-AMP:apo-[carboxylase] ligase (AMP-forming) | Apo-[carboxylase] + Biotinyl-5-AMP <=> Holo-[carboxylase] + AMP + 2 H+ | cytosol | 6.3.4.10, 6.3.4.11, 6.3.4.15 | cdf:CD630_35580 or wci:WS105_0555 or hwc:Hqrw_3305 | -
7,8-Diaminononanoate:carbon-dioxide cyclo-ligase | 7-8-Diaminononanoate + ATP + CO2 => Dethiobiotin + ADP + Phosphate + 3 H+ | cytosol | 6.3.3.3 | sgl:SG1466 | -

Subsystem: Biotin metabolism